A KEGG organism pathway
Organism: Halomicrobium mukohataei JP60 (Prokaryotes > Archaea > Methanobacteriota > Halomicrobium) (part 1 of 5)
Projected from a reference pathway through KEGG orthologs, so not all of it need apply to this organism.

## Reaction sequence 1 (genes listed for only part of it)
1) Acetyl-CoA + Oxaloacetate <=> Citrate. Citrate + CoA <=> Acetyl-CoA + H2O + Oxaloacetate (R00351, EC 2.3.3.5). Catalysed by 2-methylcitrate synthase: E5139_07365.
2) Citrate <=> Isocitrate. Citrate <=> cis-Aconitate + H2O (R01325, EC 4.2.1.3). Catalysed by aconitate hydratase A / 2-methylisocitrate dehydratase: E5139_06140. Then: Isocitrate <=> cis-Aconitate + H2O (R01900, EC 4.2.1.3). Catalysed by aconitate hydratase A / 2-methylisocitrate dehydratase: E5139_06140. Alternatively: Citrate <=> Isocitrate (R01324, EC 4.2.1.3). Catalysed by aconitate hydratase A / 2-methylisocitrate dehydratase: E5139_06140.
3) Isocitrate <=> 2-Oxoglutarate. Isocitrate + NADP+ <=> Oxalosuccinate + NADPH + H+ (R01899, EC 1.1.1.42). Catalysed by isocitrate dehydrogenase: E5139_10665. Then: Oxalosuccinate <=> 2-Oxoglutarate + CO2 (R00268, EC 1.1.1.42). Catalysed by isocitrate dehydrogenase: E5139_10665. Alternatively: Isocitrate + NADP+ <=> 2-Oxoglutarate + CO2 + NADPH + H+ (R00267, EC 1.1.1.42). Catalysed by isocitrate dehydrogenase: E5139_10665.
4) 2-Oxoglutarate + Enzyme N6-(lipoyl)lysine => [Dihydrolipoyllysine-residue succinyltransferase] S-succinyldihydrolipoyllysine. Reaction R00621 then R03316 or R01700. No gene is listed for this step.
5) [Dihydrolipoyllysine-residue succinyltransferase] S-succinyldihydrolipoyllysine => Succinyl-CoA + Enzyme N6-(dihydrolipoyl)lysine. Reaction R02570. No gene is listed for this step.
6) Enzyme N6-(dihydrolipoyl)lysine <=> Enzyme N6-(lipoyl)lysine. Enzyme N6-(dihydrolipoyl)lysine + NAD+ <=> Enzyme N6-(lipoyl)lysine + NADH + H+ (R07618, EC 1.8.1.4). Catalysed by dihydrolipoyl dehydrogenase: lpdA (E5139_08085).
- Alternative to steps 4-5: 2-Oxoglutarate <=> Succinyl-CoA. 2 Reduced ferredoxin + Succinyl-CoA + CO2 + 2 H+ <=> 2 Oxidized ferredoxin + 2-Oxoglutarate + CoA (R01197, EC 1.2.7.11, 1.2.7.3). Catalysed by 2-oxoglutarate/2-oxoacid ferredoxin oxidoreductase subunit alpha: E5139_02680; 2-oxoglutarate/2-oxoacid ferredoxin oxidoreductase subunit beta: E5139_02685.
7) Succinyl-CoA <=> Succinate. ATP + Succinate + CoA <=> ADP + Orthophosphate + Succinyl-CoA (R00405, EC 6.2.1.5). Catalysed by succinyl-CoA synthetase alpha subunit: sucD (E5139_00865); succinyl-CoA synthetase beta subunit: sucC (E5139_00870).
8) Succinate <=> Fumarate. Quinone + Succinate <=> Hydroquinone + Fumarate (R02164, EC 1.3.5.1). Catalysed by succinate dehydrogenase flavoprotein subunit: E5139_10360, E5139_13535; succinate dehydrogenase iron-sulfur subunit: E5139_13530; succinate dehydrogenase cytochrome b subunit: sdhC (E5139_13520); succinate dehydrogenase membrane anchor subunit: E5139_13525.
9) Fumarate <=> (S)-Malate. (S)-Malate <=> Fumarate + H2O (R01082, EC 4.2.1.2). Catalysed by fumarate hydratase, class II: E5139_01185.
10) (S)-Malate <=> Oxaloacetate. (S)-Malate + NAD+ <=> Oxaloacetate + NADH + H+ (R00342, EC 1.1.1.37). Catalysed by malate dehydrogenase: E5139_07185.

## Reaction sequence 2
1) Pyruvate <=> (S)-2-Acetolactate. (S)-2-Acetolactate + CO2 <=> 2 Pyruvate (R00226, EC 2.2.1.6). Catalysed by acetolactate synthase I/II/III large subunit: ilvB (E5139_00550), E5139_04910; acetolactate synthase I/III small subunit: ilvN (E5139_00555).
2) (S)-2-Acetolactate <=> 3-Hydroxy-3-methyl-2-oxobutanoic acid (R05071, EC 1.1.1.86). Catalysed by ketol-acid reductoisomerase: ilvC (E5139_00560).
3) 3-Hydroxy-3-methyl-2-oxobutanoic acid => (R)-2,3-Dihydroxy-3-methylbutanoate. (R)-2,3-Dihydroxy-3-methylbutanoate + NADP+ <=> 3-Hydroxy-3-methyl-2-oxobutanoic acid + NADPH + H+ (R04440, EC 1.1.1.86). Catalysed by ketol-acid reductoisomerase: ilvC.
- Alternative to steps 2-3: (S)-2-Acetolactate => (R)-2,3-Dihydroxy-3-methylbutanoate. (R)-2,3-Dihydroxy-3-methylbutanoate + NADP+ <=> (S)-2-Acetolactate + NADPH + H+ (R04439, EC 1.1.1.86). Catalysed by ketol-acid reductoisomerase: ilvC.
4) (R)-2,3-Dihydroxy-3-methylbutanoate <=> 3-Methyl-2-oxobutanoic acid. (R)-2,3-Dihydroxy-3-methylbutanoate <=> 3-Methyl-2-oxobutanoic acid + H2O (R04441, EC 4.2.1.9). Catalysed by dihydroxy-acid dehydratase: ilvD (E5139_09895).
5) 3-Methyl-2-oxobutanoic acid <=> L-Valine. L-Valine + 2-Oxoglutarate <=> 3-Methyl-2-oxobutanoic acid + L-Glutamate (R01214, EC 2.6.1.42). Catalysed by branched-chain amino acid aminotransferase: E5139_01920, E5139_08720.
6) New starting compound: 2-Oxobutanoate <=> (S)-2-Aceto-2-hydroxybutanoate. Pyruvate + 2-Oxobutanoate <=> (S)-2-Aceto-2-hydroxybutanoate + CO2 (R08648, EC 2.2.1.6). Catalysed by acetolactate synthase I/II/III large subunit: ilvB, E5139_04910; acetolactate synthase I/III small subunit: ilvN.
7) (S)-2-Aceto-2-hydroxybutanoate <=> (R)-3-Hydroxy-3-methyl-2-oxopentanoate (R05069, EC 1.1.1.86). Catalysed by ketol-acid reductoisomerase: ilvC.
8) (R)-3-Hydroxy-3-methyl-2-oxopentanoate => (R)-2,3-Dihydroxy-3-methylpentanoate. (R)-2,3-Dihydroxy-3-methylpentanoate + NADP+ <=> (R)-3-Hydroxy-3-methyl-2-oxopentanoate + NADPH + H+ (R05068, EC 1.1.1.86). Catalysed by ketol-acid reductoisomerase: ilvC.
9) (R)-2,3-Dihydroxy-3-methylpentanoate <=> (S)-3-Methyl-2-oxopentanoic acid. (R)-2,3-Dihydroxy-3-methylpentanoate <=> (S)-3-Methyl-2-oxopentanoic acid + H2O (R05070, EC 4.2.1.9). Catalysed by dihydroxy-acid dehydratase: ilvD.
10) (S)-3-Methyl-2-oxopentanoic acid <=> L-Isoleucine. L-Isoleucine + 2-Oxoglutarate <=> (S)-3-Methyl-2-oxopentanoic acid + L-Glutamate (R02199, EC 2.6.1.42). Catalysed by branched-chain amino acid aminotransferase: E5139_01920, E5139_08720.

## Reaction sequence 3
1) 5-Phospho-alpha-D-ribose 1-diphosphate + L-Glutamine <=> 5-Phosphoribosylamine. 5-Phosphoribosylamine + Diphosphate + L-Glutamate <=> L-Glutamine + 5-Phospho-alpha-D-ribose 1-diphosphate + H2O (R01072, EC 2.4.2.14). Catalysed by amidophosphoribosyltransferase: purF (E5139_13620).
2) 5-Phosphoribosylamine <=> 5'-Phosphoribosylglycinamide. ATP + 5-Phosphoribosylamine + Glycine <=> ADP + Orthophosphate + 5'-Phosphoribosylglycinamide (R04144, EC 6.3.4.13). Catalysed by phosphoribosylamine---glycine ligase: purD (E5139_14715).
3) 5'-Phosphoribosylglycinamide <=> 5'-Phosphoribosyl-N-formylglycinamide. 10-Formyltetrahydrofolate + 5'-Phosphoribosylglycinamide <=> Tetrahydrofolate + 5'-Phosphoribosyl-N-formylglycinamide (R04325, EC 2.1.2.2). Catalysed by phosphoribosylglycinamide/phosphoribosylaminoimidazolecarboxamide formyltransferase: purH (E5139_03005).
4) 5'-Phosphoribosyl-N-formylglycinamide <=> 2-(Formamido)-N1-(5'-phosphoribosyl)acetamidine. ATP + 5'-Phosphoribosyl-N-formylglycinamide + L-Glutamine + H2O <=> ADP + Orthophosphate + 2-(Formamido)-N1-(5'-phosphoribosyl)acetamidine + L-Glutamate (R04463, EC 6.3.5.3). Catalysed by phosphoribosylformylglycinamidine synthase subunit PurS: purS (E5139_10280); phosphoribosylformylglycinamidine synthase subunit PurQ / glutaminase: purQ (E5139_10285); phosphoribosylformylglycinamidine synthase subunit PurL: purL (E5139_12945).
5) 2-(Formamido)-N1-(5'-phosphoribosyl)acetamidine <=> Aminoimidazole ribotide. ATP + 2-(Formamido)-N1-(5'-phosphoribosyl)acetamidine <=> ADP + Orthophosphate + Aminoimidazole ribotide (R04208, EC 6.3.3.1). Catalysed by phosphoribosylformylglycinamidine cyclo-ligase: E5139_01025.
6) Aminoimidazole ribotide <=> 5-Carboxyamino-1-(5-phospho-D-ribosyl)imidazole. ATP + Aminoimidazole ribotide + HCO3- <=> ADP + Orthophosphate + 5-Carboxyamino-1-(5-phospho-D-ribosyl)imidazole (R07404, EC 6.3.4.18). Catalysed by 5-(carboxyamino)imidazole ribonucleotide synthase: E5139_12685.
7) 5-Carboxyamino-1-(5-phospho-D-ribosyl)imidazole <=> 1-(5-Phospho-D-ribosyl)-5-amino-4-imidazolecarboxylate (R07405, EC 5.4.99.18). Catalysed by 5-(carboxyamino)imidazole ribonucleotide mutase: purE (E5139_12695).
8) 1-(5-Phospho-D-ribosyl)-5-amino-4-imidazolecarboxylate <=> 1-(5'-Phosphoribosyl)-5-amino-4-(N-succinocarboxamide)-imidazole. ATP + 1-(5-Phospho-D-ribosyl)-5-amino-4-imidazolecarboxylate + L-Aspartate <=> ADP + Orthophosphate + 1-(5'-Phosphoribosyl)-5-amino-4-(N-succinocarboxamide)-imidazole (R04591, EC 6.3.2.6). Catalysed by phosphoribosylaminoimidazole-succinocarboxamide synthase: E5139_10255.
9) 1-(5'-Phosphoribosyl)-5-amino-4-(N-succinocarboxamide)-imidazole <=> 1-(5'-Phosphoribosyl)-5-amino-4-imidazolecarboxamide. 1-(5'-Phosphoribosyl)-5-amino-4-(N-succinocarboxamide)-imidazole <=> Fumarate + 1-(5'-Phosphoribosyl)-5-amino-4-imidazolecarboxamide (R04559, EC 4.3.2.2). Catalysed by adenylosuccinate lyase: purB (E5139_03020).
10) 1-(5'-Phosphoribosyl)-5-amino-4-imidazolecarboxamide <=> 1-(5'-Phosphoribosyl)-5-formamido-4-imidazolecarboxamide. 10-Formyltetrahydrofolate + 1-(5'-Phosphoribosyl)-5-amino-4-imidazolecarboxamide <=> Tetrahydrofolate + 1-(5'-Phosphoribosyl)-5-formamido-4-imidazolecarboxamide (R04560, EC 2.1.2.3). Catalysed by phosphoribosylglycinamide/phosphoribosylaminoimidazolecarboxamide formyltransferase: purH.
11) 1-(5'-Phosphoribosyl)-5-formamido-4-imidazolecarboxamide <=> IMP. IMP + H2O <=> 1-(5'-Phosphoribosyl)-5-formamido-4-imidazolecarboxamide (R01127, EC 3.5.4.10). Catalysed by IMP cyclohydrolase: E5139_07700.

## Reaction sequence 4
1) 5-Phospho-alpha-D-ribose 1-diphosphate <=> 1-(5-Phospho-D-ribosyl)-ATP. 1-(5-Phospho-D-ribosyl)-ATP + Diphosphate <=> ATP + 5-Phospho-alpha-D-ribose 1-diphosphate (R01071, EC 2.4.2.17). Catalysed by ATP phosphoribosyltransferase: E5139_06940.
2) 1-(5-Phospho-D-ribosyl)-ATP <=> Phosphoribosyl-AMP. 1-(5-Phospho-D-ribosyl)-ATP + H2O <=> Phosphoribosyl-AMP + Diphosphate (R04035, EC 3.6.1.31). Catalysed by phosphoribosyl-ATP pyrophosphohydrolase: hisE (E5139_05880).
3) Phosphoribosyl-AMP <=> 5-(5-Phospho-D-ribosylaminoformimino)-1-(5-phosphoribosyl)-imidazole-4-carboxamide. Phosphoribosyl-AMP + H2O <=> 5-(5-Phospho-D-ribosylaminoformimino)-1-(5-phosphoribosyl)-imidazole-4-carboxamide (R04037, EC 3.5.4.19). Catalysed by phosphoribosyl-AMP cyclohydrolase: hisI (E5139_07450).
4) 5-(5-Phospho-D-ribosylaminoformimino)-1-(5-phosphoribosyl)-imidazole-4-carboxamide <=> N-(5'-Phospho-D-1'-ribulosylformimino)-5-amino-1-(5''-phospho-D-ribosyl)-4-imidazolecarboxamide (R04640, EC 5.3.1.16). Catalysed by phosphoribosylformimino-5-aminoimidazole carboxamide ribotide isomerase: E5139_07475.
5) N-(5'-Phospho-D-1'-ribulosylformimino)-5-amino-1-(5''-phospho-D-ribosyl)-4-imidazolecarboxamide <=> D-erythro-1-(Imidazol-4-yl)glycerol 3-phosphate. N-(5'-Phospho-D-1'-ribulosylformimino)-5-amino-1-(5''-phospho-D-ribosyl)-4-imidazolecarboxamide + L-Glutamine <=> D-erythro-1-(Imidazol-4-yl)glycerol 3-phosphate + 1-(5'-Phosphoribosyl)-5-amino-4-imidazolecarboxamide + L-Glutamate (R04558, EC 4.3.2.10). Catalysed by imidazole glycerol-phosphate synthase subunit HisF: hisF (E5139_12935); imidazole glycerol-phosphate synthase subunit HisH: hisH (E5139_06760).
6) D-erythro-1-(Imidazol-4-yl)glycerol 3-phosphate <=> 3-(Imidazol-4-yl)-2-oxopropyl phosphate. D-erythro-1-(Imidazol-4-yl)glycerol 3-phosphate <=> 3-(Imidazol-4-yl)-2-oxopropyl phosphate + H2O (R03457, EC 4.2.1.19). Catalysed by imidazoleglycerol-phosphate dehydratase: hisB (E5139_07490).
7) 3-(Imidazol-4-yl)-2-oxopropyl phosphate <=> L-Histidinol phosphate. L-Histidinol phosphate + 2-Oxoglutarate <=> 3-(Imidazol-4-yl)-2-oxopropyl phosphate + L-Glutamate (R03243, EC 2.6.1.9). Catalysed by histidinol-phosphate aminotransferase: E5139_15005.
8) L-Histidinol phosphate <=> L-Histidinol. L-Histidinol phosphate + H2O <=> L-Histidinol + Orthophosphate (R03013, EC 3.1.3.15). Catalysed by histidinol-phosphatase (PHP family): E5139_11840.
9) L-Histidinol <=> L-Histidinal. L-Histidinol + NAD+ <=> L-Histidinal + NADH + H+ (R03012, EC 1.1.1.23). Catalysed by histidinol dehydrogenase: hisD (E5139_15380).
10) L-Histidinal <=> L-Histidine. L-Histidinal + H2O + NAD+ <=> L-Histidine + NADH + H+ (R01163, EC 1.1.1.23). Catalysed by histidinol dehydrogenase: hisD.

## Reaction sequence 5
1) ADP <=> dADP. dADP + Thioredoxin disulfide + H2O <=> Thioredoxin + ADP (R02017, EC 1.17.4.1). Catalysed by ribonucleoside-diphosphate reductase alpha chain: E5139_11950, E5139_16610; ribonucleoside-diphosphate reductase beta chain: E5139_15840, E5139_16615.
2) dADP <=> dATP. ATP + dADP <=> ADP + dATP (R01137, EC 2.7.4.6). Catalysed by nucleoside-diphosphate kinase: E5139_00395.
3) New starting compound: GDP <=> dGDP. dGDP + Thioredoxin disulfide + H2O <=> GDP + Thioredoxin (R02019, EC 1.17.4.1). Catalysed by ribonucleoside-diphosphate reductase alpha chain: E5139_11950, E5139_16610; ribonucleoside-diphosphate reductase beta chain: E5139_15840, E5139_16615.
4) dGDP <=> dGTP. ATP + dGDP <=> ADP + dGTP (R01857, EC 2.7.4.6). Catalysed by nucleoside-diphosphate kinase: E5139_00395.
5) New starting compound: CDP <=> dCDP. dCDP + Thioredoxin disulfide + H2O <=> Thioredoxin + CDP (R02024, EC 1.17.4.1). Catalysed by ribonucleoside-diphosphate reductase alpha chain: E5139_11950, E5139_16610; ribonucleoside-diphosphate reductase beta chain: E5139_15840, E5139_16615.
6) dCDP <=> dCTP. ATP + dCDP <=> ADP + dCTP (R02326, EC 2.7.4.6). Catalysed by nucleoside-diphosphate kinase: E5139_00395.
7) New starting compound: UDP <=> dUDP. dUDP + Thioredoxin disulfide + H2O <=> Thioredoxin + UDP (R02018, EC 1.17.4.1). Catalysed by ribonucleoside-diphosphate reductase alpha chain: E5139_11950, E5139_16610; ribonucleoside-diphosphate reductase beta chain: E5139_15840, E5139_16615.
8) dUDP <=> dUTP. ATP + dUDP <=> ADP + dUTP (R02331, EC 2.7.4.6). Catalysed by nucleoside-diphosphate kinase: E5139_00395.

## Reaction sequence 6
1) 3-Methyl-2-oxobutanoic acid <=> 2-Dehydropantoate. 5,10-Methylenetetrahydrofolate + 3-Methyl-2-oxobutanoic acid + H2O <=> Tetrahydrofolate + 2-Dehydropantoate (R01226, EC 2.1.2.11). Catalysed by 3-methyl-2-oxobutanoate hydroxymethyltransferase: panB (E5139_13575).
2) 2-Dehydropantoate <=> (R)-Pantoate. (R)-Pantoate + NADP+ <=> 2-Dehydropantoate + NADPH + H+ (R02472, EC 1.1.1.169). Catalysed by 2-dehydropantoate 2-reductase: E5139_08675.
3) (R)-Pantoate <=> (R)-4-Phosphopantoate. ATP + (R)-Pantoate <=> ADP + (R)-4-Phosphopantoate (R09378, EC 2.7.1.169). Catalysed by pantoate kinase: E5139_03315.
4) (R)-4-Phosphopantoate <=> D-4'-Phosphopantothenate. ATP + (R)-4-Phosphopantoate + beta-Alanine <=> AMP + Diphosphate + D-4'-Phosphopantothenate (R09379, EC 6.3.2.36). Catalysed by 4-phosphopantoate---beta-alanine ligase: E5139_03325.
5) D-4'-Phosphopantothenate <=> (R)-4'-Phosphopantothenoyl-L-cysteine. CTP + D-4'-Phosphopantothenate + L-Cysteine <=> CMP + Diphosphate + (R)-4'-Phosphopantothenoyl-L-cysteine (R04231, EC 6.3.2.5). Catalysed by phosphopantothenoylcysteine decarboxylase / phosphopantothenate---cysteine ligase: coaBC (E5139_01555).
6) (R)-4'-Phosphopantothenoyl-L-cysteine <=> Pantetheine 4'-phosphate. (R)-4'-Phosphopantothenoyl-L-cysteine <=> Pantetheine 4'-phosphate + CO2 (R03269, EC 4.1.1.36). Catalysed by phosphopantothenoylcysteine decarboxylase / phosphopantothenate---cysteine ligase: coaBC.
7) Pantetheine 4'-phosphate <=> Dephospho-CoA. ATP + Pantetheine 4'-phosphate <=> Diphosphate + Dephospho-CoA (R03035, EC 2.7.7.3). Catalysed by pantetheine-phosphate adenylyltransferase: E5139_14345.
8) Dephospho-CoA <=> CoA. GTP + Dephospho-CoA <=> GDP + CoA (R12608, EC 2.7.1.237). Catalysed by GTP-dependent dephospho-CoA kinase: E5139_06810.

## Reaction sequence 7
1) Glycerone phosphate <=> D-Glyceraldehyde 3-phosphate. D-Glyceraldehyde 3-phosphate <=> Glycerone phosphate (R01015, EC 5.3.1.1). Catalysed by triosephosphate isomerase (TIM): tpiA (E5139_14980).
2) D-Glyceraldehyde 3-phosphate <=> 3-Phospho-D-glyceroyl phosphate. D-Glyceraldehyde 3-phosphate + Orthophosphate + NAD+ <=> 3-Phospho-D-glyceroyl phosphate + NADH + H+ (R01061, EC 1.2.1.12, 1.2.1.59). Catalysed by glyceraldehyde 3-phosphate dehydrogenase (phosphorylating): gap (E5139_06445); glyceraldehyde-3-phosphate dehydrogenase (NAD(P)+) (phosphorylating): E5139_05775. Alternatively: D-Glyceraldehyde 3-phosphate + Orthophosphate + NADP+ <=> 3-Phospho-D-glyceroyl phosphate + NADPH + H+ (R01063, EC 1.2.1.59). Catalysed by glyceraldehyde-3-phosphate dehydrogenase (NAD(P)+) (phosphorylating): E5139_05775.
3) 3-Phospho-D-glyceroyl phosphate <=> 3-Phospho-D-glycerate. ATP + 3-Phospho-D-glycerate <=> ADP + 3-Phospho-D-glyceroyl phosphate (R01512, EC 2.7.2.3). Catalysed by phosphoglycerate kinase: E5139_05800.
4) 3-Phospho-D-glycerate <=> 2-Phospho-D-glycerate. 2-Phospho-D-glycerate <=> 3-Phospho-D-glycerate (R01518, EC 5.4.2.12). Catalysed by 2,3-bisphosphoglycerate-independent phosphoglycerate mutase: E5139_10595.
5) 2-Phospho-D-glycerate <=> Phosphoenolpyruvate. 2-Phospho-D-glycerate <=> Phosphoenolpyruvate + H2O (R00658, EC 4.2.1.11). Catalysed by enolase 1/2/3: E5139_00275.
6) Phosphoenolpyruvate <=> Pyruvate. ATP + Pyruvate <=> ADP + Phosphoenolpyruvate (R00200, EC 2.7.1.40). Catalysed by pyruvate kinase: pyk (E5139_15690).

## Reaction sequence 8 (genes listed for only part of it)
1) Acetyl-CoA <=> Acetoacetyl-CoA. 2 Acetyl-CoA <=> CoA + Acetoacetyl-CoA (R00238, EC 2.3.1.16, 2.3.1.9). Catalysed by acetyl-CoA C-acetyltransferase: E5139_01335, E5139_14560; acetyl-CoA acyltransferase: E5139_06860.
2) Acetoacetyl-CoA + Acetyl-CoA <=> (S)-3-Hydroxy-3-methylglutaryl-CoA. (S)-3-Hydroxy-3-methylglutaryl-CoA + CoA <=> Acetyl-CoA + H2O + Acetoacetyl-CoA (R01978, EC 2.3.3.10). Catalysed by hydroxymethylglutaryl-CoA synthase: E5139_11820.
3) (S)-3-Hydroxy-3-methylglutaryl-CoA <=> (R)-Mevalonate. (R)-Mevalonate + CoA + 2 NADP+ <=> (S)-3-Hydroxy-3-methylglutaryl-CoA + 2 NADPH + 2 H+ (R02082, EC 1.1.1.34). Catalysed by hydroxymethylglutaryl-CoA reductase (NADPH): hmgA (E5139_10630).
4) (R)-Mevalonate <=> (R)-5-Phosphomevalonate. ATP + (R)-Mevalonate <=> ADP + (R)-5-Phosphomevalonate (R02245, EC 2.7.1.36). Catalysed by mevalonate kinase: mvk (E5139_00305).
5) (R)-5-Phosphomevalonate <=> trans-Anhydromevalonate 5-phosphate. Reaction R12894. No gene is listed for this step.
6) trans-Anhydromevalonate 5-phosphate <=> Isopentenyl phosphate. Reaction R12895. No gene is listed for this step.
- Alternative to steps 5-6: (R)-5-Phosphomevalonate <=> Isopentenyl phosphate. (R)-5-Phosphomevalonate + ATP <=> Isopentenyl phosphate + ADP + Orthophosphate + CO2 (R10561, EC 4.1.1.99). Catalysed by phosphomevalonate decarboxylase: E5139_13780.
7) From the product of step 3: (R)-Mevalonate <=> (R)-Mevalonate 3-phosphate. Reaction R10779. No gene is listed for this step.
8) (R)-Mevalonate 3-phosphate <=> (R)-Mevalonate 3,5-bisphosphate. Reaction R10780. No gene is listed for this step.
9) (R)-Mevalonate 3,5-bisphosphate <=> Isopentenyl phosphate. Reaction R10781. No gene is listed for this step.
10) Isopentenyl phosphate <=> Isopentenyl diphosphate. ATP + Isopentenyl phosphate <=> ADP + Isopentenyl diphosphate (R10093, EC 2.7.4.26). Catalysed by isopentenyl phosphate kinase: E5139_00310.
11) Isopentenyl diphosphate <=> Dimethylallyl diphosphate (R01123, EC 5.3.3.2). Catalysed by isopentenyl-diphosphate Delta-isomerase: E5139_10965.

## Reaction sequence 9
1) Chorismate <=> Anthranilate. Chorismate + Ammonia <=> Anthranilate + Pyruvate + H2O (R00985, EC 4.1.3.27). Catalysed by anthranilate synthase component I: pabB (E5139_01930), trpE (E5139_11965); anthranilate synthase component II: E5139_01925, E5139_11960. Alternatively: Chorismate + L-Glutamine <=> Anthranilate + Pyruvate + L-Glutamate (R00986, EC 4.1.3.27). Catalysed by anthranilate synthase component I: pabB, trpE; anthranilate synthase component II: E5139_01925, E5139_11960.
2) Anthranilate <=> N-(5-Phospho-D-ribosyl)anthranilate. N-(5-Phospho-D-ribosyl)anthranilate + Diphosphate <=> Anthranilate + 5-Phospho-alpha-D-ribose 1-diphosphate (R01073, EC 2.4.2.18). Catalysed by anthranilate phosphoribosyltransferase: E5139_11055, trpD (E5139_11975).
3) N-(5-Phospho-D-ribosyl)anthranilate <=> 1-(2-Carboxyphenylamino)-1-deoxy-D-ribulose 5-phosphate (R03509, EC 5.3.1.24). Catalysed by phosphoribosylanthranilate isomerase: E5139_11970.
4) 1-(2-Carboxyphenylamino)-1-deoxy-D-ribulose 5-phosphate <=> Indoleglycerol phosphate. 1-(2-Carboxyphenylamino)-1-deoxy-D-ribulose 5-phosphate <=> Indoleglycerol phosphate + CO2 + H2O (R03508, EC 4.1.1.48). Catalysed by indole-3-glycerol phosphate synthase: E5139_02460.
5) Indoleglycerol phosphate <=> L-Tryptophan. L-Serine + Indoleglycerol phosphate <=> L-Tryptophan + D-Glyceraldehyde 3-phosphate + H2O (R02722, EC 4.2.1.20). Catalysed by tryptophan synthase alpha chain: E5139_02450; tryptophan synthase beta chain: trpB (E5139_02455), trpB (E5139_06070).

## Reaction sequence 10
1) L-Glutamine <=> Carbamoyl phosphate. 2 ATP + L-Glutamine + HCO3- + H2O <=> 2 ADP + Orthophosphate + L-Glutamate + Carbamoyl phosphate (R00575, EC 6.3.5.5). Catalysed by carbamoyl-phosphate synthase large subunit: E5139_10470, carB (E5139_11280); carbamoyl-phosphate synthase small subunit: carA (E5139_10890).
2) Carbamoyl phosphate <=> N-Carbamoyl-L-aspartate. Carbamoyl phosphate + L-Aspartate <=> Orthophosphate + N-Carbamoyl-L-aspartate (R01397, EC 2.1.3.2). Catalysed by aspartate carbamoyltransferase catalytic subunit: pyrB (E5139_14640); aspartate carbamoyltransferase regulatory subunit: E5139_14645.
3) N-Carbamoyl-L-aspartate <=> (S)-Dihydroorotate. (S)-Dihydroorotate + H2O <=> N-Carbamoyl-L-aspartate (R01993, EC 3.5.2.3). Catalysed by dihydroorotase: E5139_04355.
4) (S)-Dihydroorotate <=> Orotate. (S)-Dihydroorotate + Quinone <=> Orotate + Hydroquinone (R01868, EC 1.3.5.2). Catalysed by dihydroorotate dehydrogenase: E5139_06485.
5) Orotate + 5-Phospho-alpha-D-ribose 1-diphosphate <=> Orotidine 5'-phosphate. Orotidine 5'-phosphate + Diphosphate <=> Orotate + 5-Phospho-alpha-D-ribose 1-diphosphate (R01870, EC 2.4.2.10). Catalysed by orotate phosphoribosyltransferase: E5139_07425.
6) Orotidine 5'-phosphate <=> UMP. Orotidine 5'-phosphate <=> UMP + CO2 (R00965, EC 4.1.1.23). Catalysed by orotidine-5'-phosphate decarboxylase: pyrF (E5139_12125).

## Reaction sequence 11
1) L-Aspartate <=> 4-Phospho-L-aspartate. ATP + L-Aspartate <=> ADP + 4-Phospho-L-aspartate (R00480, EC 2.7.2.4). Catalysed by aspartate kinase: E5139_06970.
2) 4-Phospho-L-aspartate <=> L-Aspartate 4-semialdehyde. L-Aspartate 4-semialdehyde + Orthophosphate + NADP+ <=> 4-Phospho-L-aspartate + NADPH + H+ (R02291, EC 1.2.1.11). Catalysed by aspartate-semialdehyde dehydrogenase: asd (E5139_00080).
3) L-Aspartate 4-semialdehyde <=> L-Homoserine. L-Homoserine + NAD+ <=> L-Aspartate 4-semialdehyde + NADH + H+ (R01773, EC 1.1.1.3). Catalysed by homoserine dehydrogenase: E5139_05610. Alternatively: L-Homoserine + NADP+ <=> L-Aspartate 4-semialdehyde + NADPH + H+ (R01775, EC 1.1.1.3). Catalysed by homoserine dehydrogenase: E5139_05610.
4) L-Homoserine <=> O-Phospho-L-homoserine. ATP + L-Homoserine <=> ADP + O-Phospho-L-homoserine (R01771, EC 2.7.1.39). Catalysed by homoserine kinase: E5139_11340.
5) O-Phospho-L-homoserine <=> L-Threonine. O-Phospho-L-homoserine + H2O <=> L-Threonine + Orthophosphate (R01466, EC 4.2.3.1). Catalysed by threonine synthase: E5139_01700, E5139_07090, E5139_07385, thrC (E5139_15085).

## Reaction sequence 12
1) 5-Amino-6-(1-D-ribitylamino)uracil <=> 5-Amino-5-(4-hydroxybenzyl)-6-(D-ribitylimino)-5,6-dihydrouracil. 5-Amino-6-(1-D-ribitylamino)uracil + L-Tyrosine + S-Adenosyl-L-methionine <=> 5-Amino-5-(4-hydroxybenzyl)-6-(D-ribitylimino)-5,6-dihydrouracil + Iminoglycine + L-Methionine + 5'-Deoxyadenosine (R12161, EC 2.5.1.147). Catalysed by 5-amino-6-(D-ribitylamino)uracil---L-tyrosine 4-hydroxyphenyl transferase: cofH (E5139_10245).
2) 5-Amino-5-(4-hydroxybenzyl)-6-(D-ribitylimino)-5,6-dihydrouracil <=> 7,8-Didemethyl-8-hydroxy-5-deazariboflavin. 5-Amino-5-(4-hydroxybenzyl)-6-(D-ribitylimino)-5,6-dihydrouracil + S-Adenosyl-L-methionine <=> 7,8-Didemethyl-8-hydroxy-5-deazariboflavin + Ammonia + L-Methionine + 5'-Deoxyadenosine (R12162, EC 4.3.1.32). Catalysed by 7,8-didemethyl-8-hydroxy-5-deazariboflavin synthase: cofG (E5139_10230).
3) New starting compound: (2S)-2-Phospholactate <=> (2S)-Lactyl-2-diphospho-5'-guanosine. (2S)-2-Phospholactate + GTP <=> (2S)-Lactyl-2-diphospho-5'-guanosine + Diphosphate (R09397, EC 2.7.7.68). Catalysed by 2-phospho-L-lactate/phosphoenolpyruvate guanylyltransferase: cofC (E5139_10225).
4) (2S)-Lactyl-2-diphospho-5'-guanosine + 7,8-Didemethyl-8-hydroxy-5-deazariboflavin <=> Coenzyme F420-0. 7,8-Didemethyl-8-hydroxy-5-deazariboflavin + (2S)-Lactyl-2-diphospho-5'-guanosine <=> Coenzyme F420-0 + GMP (R09398, EC 2.7.8.28). Catalysed by LPPG:FO 2-phospho-L-lactate transferase: E5139_00175.
5) Coenzyme F420-0 <=> Coenzyme F420-1. Coenzyme F420-0 + GTP + L-Glutamate <=> Coenzyme F420-1 + GDP + Orthophosphate (R09399, EC 6.3.2.31). Catalysed by coenzyme F420-0:L-glutamate ligase / coenzyme F420-1:gamma-L-glutamate ligase: E5139_04995.
6) Coenzyme F420-1 <=> Coenzyme F420. Coenzyme F420-1 + GTP + L-Glutamate <=> Coenzyme F420 + GDP + Orthophosphate (R09400, EC 6.3.2.34). Catalysed by coenzyme F420-0:L-glutamate ligase / coenzyme F420-1:gamma-L-glutamate ligase: E5139_04995.

## Reaction sequence 13
1) D-Gluconic acid <=> 2-Dehydro-3-deoxy-D-gluconate. D-Gluconic acid <=> 2-Dehydro-3-deoxy-D-gluconate + H2O (R01538, EC 4.2.1.140). Catalysed by gluconate/galactonate dehydratase: E5139_04890, E5139_14415.
2) 2-Dehydro-3-deoxy-D-gluconate <=> 2-Dehydro-3-deoxy-6-phospho-D-gluconate. ATP + 2-Dehydro-3-deoxy-D-gluconate <=> ADP + 2-Dehydro-3-deoxy-6-phospho-D-gluconate (R01541, EC 2.7.1.178). Catalysed by 2-dehydro-3-deoxyglucono/galactono-kinase: E5139_05170, E5139_15685.
3) 2-Dehydro-3-deoxy-6-phospho-D-gluconate <=> D-Glyceraldehyde 3-phosphate + Pyruvate (R05605, EC 4.1.2.14, 4.1.2.55). Catalysed by 2-dehydro-3-deoxy-phosphogluconate/2-dehydro-3-deoxy-6-phosphogalactonate aldolase: eda (E5139_09315).
4) D-Glyceraldehyde 3-phosphate <=> 3-Phospho-D-glyceroyl phosphate. Reaction R01061 (gap, E5139_05775), as in step 2 of reaction sequence 7. Alternatively: Reaction R01063 (E5139_05775), as in step 2 of reaction sequence 7.
5) 3-Phospho-D-glyceroyl phosphate <=> 3-Phospho-D-glycerate. Reaction R01512 (E5139_05800), as in step 3 of reaction sequence 7.

## Reaction sequence 14
1) UDP <=> dUDP. Reaction R02018 (E5139_11950, E5139_16610, E5139_15840, E5139_16615), as in step 7 of reaction sequence 5.
2) dUDP <=> dUTP. Reaction R02331 (E5139_00395), as in step 8 of reaction sequence 5.
3) dUTP <=> dUMP. dUTP + H2O <=> dUMP + Diphosphate (R02100, EC 3.6.1.23). Catalysed by dUTP diphosphatase: E5139_06135.
4) dUMP <=> dTMP. dUMP + 5,10-Methylenetetrahydrofolate <=> Dihydrofolate + dTMP (R02101, EC 2.1.1.45). Catalysed by thymidylate synthase: thyA (E5139_02300).
5) dTMP <=> dTDP. ATP + dTMP <=> ADP + dTDP (R02094, EC 2.7.4.9). Catalysed by dTMP kinase: E5139_10210.
6) dTDP <=> dTTP. ATP + dTDP <=> ADP + dTTP (R02093, EC 2.7.4.6). Catalysed by nucleoside-diphosphate kinase: E5139_00395.

## Reaction sequence 15
1) Lycopene <=> Dihydroisopentenyldehydrorhodopin. Dimethylallyl diphosphate + Lycopene + H2O <=> Dihydroisopentenyldehydrorhodopin + Diphosphate (R12285, EC 2.5.1.150). Catalysed by lycopene elongase/hydratase (dihydrobisanhydrobacterioruberin-forming): E5139_09965.
2) Dihydroisopentenyldehydrorhodopin <=> Isopentenyldehydrorhodopin. Dihydroisopentenyldehydrorhodopin + Acceptor <=> Isopentenyldehydrorhodopin + Reduced acceptor (R12708, EC 1.3.99.37). Catalysed by 1-hydroxy-2-isopentenylcarotenoid 3,4-desaturase: crtI (E5139_09960), crtI (E5139_11545).
3) Isopentenyldehydrorhodopin <=> Dihydrobisanhydrobacterioruberin. Dimethylallyl diphosphate + Isopentenyldehydrorhodopin + H2O <=> Dihydrobisanhydrobacterioruberin + Diphosphate (R12286, EC 2.5.1.150). Catalysed by lycopene elongase/hydratase (dihydrobisanhydrobacterioruberin-forming): E5139_09965.
4) Dihydrobisanhydrobacterioruberin <=> Bisanhydrobacterioruberin. Dihydrobisanhydrobacterioruberin + Acceptor <=> Bisanhydrobacterioruberin + Reduced acceptor (R12709, EC 1.3.99.37). Catalysed by 1-hydroxy-2-isopentenylcarotenoid 3,4-desaturase: crtI.
5) Bisanhydrobacterioruberin <=> Monoanhydrobacterioruberin. Monoanhydrobacterioruberin <=> Bisanhydrobacterioruberin + H2O (R12712, EC 4.2.1.161). Catalysed by bisanhydrobacterioruberin hydratase: E5139_09970.
6) Monoanhydrobacterioruberin <=> Bacterioruberin. Bacterioruberin <=> Monoanhydrobacterioruberin + H2O (R12711, EC 4.2.1.161). Catalysed by bisanhydrobacterioruberin hydratase: E5139_09970.

## Reaction sequence 16
1) UMP <=> UDP. ATP + UMP <=> ADP + UDP (R00158, EC 2.7.4.22). Catalysed by uridylate kinase: E5139_09630.
2) UDP <=> UTP. ATP + UDP <=> ADP + UTP (R00156, EC 2.7.4.6). Catalysed by nucleoside-diphosphate kinase: E5139_00395.
3) UTP <=> CTP. ATP + UTP + Ammonia <=> ADP + Orthophosphate + CTP (R00571, EC 6.3.4.2). Catalysed by CTP synthase: pyrG (E5139_10125). Alternatively: ATP + UTP + L-Glutamine + H2O <=> ADP + Orthophosphate + CTP + L-Glutamate (R00573, EC 6.3.4.2). Catalysed by CTP synthase: pyrG.
4) CTP <=> CDP. ATP + CDP <=> ADP + CTP (R00570, EC 2.7.4.6). Catalysed by nucleoside-diphosphate kinase: E5139_00395.

## Reaction sequence 17
1) L-Glutamate <=> LysW-L-glutamate. L-Glutamate + alpha-Aminoadipate carrier protein LysW + ATP <=> LysW-L-glutamate + ADP + Orthophosphate (R10929, EC 6.3.2.60). Catalysed by glutamate---[amino group carrier protein] ligase: E5139_07045.
2) LysW-L-glutamate <=> LysW-L-glutamyl 5-phosphate. LysW-L-glutamate + ATP <=> LysW-L-glutamyl 5-phosphate + ADP (R10930, EC 2.7.2.19). Catalysed by [amino group carrier protein]-L-2-aminoadipate/L-glutamate 6-kinase: E5139_07055.
3) LysW-L-glutamyl 5-phosphate <=> LysW-L-glutamate 5-semialdehyde. LysW-L-glutamyl 5-phosphate + NADPH + H+ <=> LysW-L-glutamate 5-semialdehyde + NADP+ + Orthophosphate (R10931, EC 1.2.1.106). Catalysed by [amino group carrier protein]-6-phospho-L-2-aminoadipate/5-phospho-L-glutamate reductase: E5139_07050.
4) LysW-L-glutamate 5-semialdehyde <=> LysW-L-ornithine. LysW-L-glutamate 5-semialdehyde + L-Glutamate <=> LysW-L-ornithine + 2-Oxoglutarate (R10932, EC 2.6.1.-). Catalysed by [amino-group carrier protein]-gamma-(L-lysyl/L-ornithyl)-L-glutamate aminotransferase: E5139_07060.
5) LysW-L-ornithine <=> L-Ornithine. LysW-L-ornithine + H2O <=> L-Ornithine + alpha-Aminoadipate carrier protein LysW (R10933, EC 3.5.1.132). Catalysed by [amino group carrier protein]-lysine/ornithine hydrolase: E5139_07065.

## Reaction sequence 18 (genes listed for only part of it)
1) D-Galactonate <=> 2-Dehydro-3-deoxy-D-galactonate. D-Galactonate <=> 2-Dehydro-3-deoxy-D-galactonate + H2O (R03033, EC 4.2.1.140, 4.2.1.6). Catalysed by galactonate dehydratase: dgoD (E5139_03790), dgoD (E5139_03890), dgoD (E5139_03900); gluconate/galactonate dehydratase: E5139_04890, E5139_14415.
2) 2-Dehydro-3-deoxy-D-galactonate <=> 2-Dehydro-3-deoxy-6-phospho-D-galactonate. Reaction R03387. No gene is listed for this step.
3) 2-Dehydro-3-deoxy-6-phospho-D-galactonate <=> D-Glyceraldehyde 3-phosphate. 2-Dehydro-3-deoxy-6-phospho-D-galactonate <=> Pyruvate + D-Glyceraldehyde 3-phosphate (R01064, EC 4.1.2.55). Catalysed by 2-dehydro-3-deoxy-phosphogluconate/2-dehydro-3-deoxy-6-phosphogalactonate aldolase: eda.
4) D-Glyceraldehyde 3-phosphate <=> 3-Phospho-D-glyceroyl phosphate. Reaction R01061 (gap, E5139_05775), as in step 2 of reaction sequence 7. Alternatively: Reaction R01063 (E5139_05775), as in step 2 of reaction sequence 7.
5) 3-Phospho-D-glyceroyl phosphate <=> 3-Phospho-D-glycerate. Reaction R01512 (E5139_05800), as in step 3 of reaction sequence 7.

## Reaction sequence 19
1) GTP <=> (8S)-3',8-Cyclo-7,8-dihydroguanosine 5'-triphosphate. GTP + S-Adenosyl-L-methionine + Reduced acceptor <=> (8S)-3',8-Cyclo-7,8-dihydroguanosine 5'-triphosphate + 5'-Deoxyadenosine + L-Methionine + Acceptor (R09394, EC 4.1.99.22). Catalysed by GTP 3',8-cyclase: moaA (E5139_10900), moaA (E5139_15635).
2) (8S)-3',8-Cyclo-7,8-dihydroguanosine 5'-triphosphate <=> Precursor Z. (8S)-3',8-Cyclo-7,8-dihydroguanosine 5'-triphosphate + H2O <=> Precursor Z + Diphosphate (R11372, EC 4.6.1.17). Catalysed by cyclic pyranopterin monophosphate synthase: moaC (E5139_07750).
3) Precursor Z <=> Molybdopterin. Precursor Z + 2 Thiocarboxy-[sulfur-carrier protein] <=> Molybdopterin + 2 Sulfur-carrier protein (R09395, EC 2.8.1.12). Catalysed by molybdopterin synthase catalytic subunit: E5139_07760.
4) Molybdopterin <=> Adenylated molybdopterin. ATP + Molybdopterin <=> Diphosphate + Adenylated molybdopterin (R09726, EC 2.7.7.75). Catalysed by molybdopterin adenylyltransferase: E5139_07745, E5139_10160.
5) Adenylated molybdopterin <=> Molybdoenzyme molybdenum cofactor. Adenylated molybdopterin + Molybdate <=> Molybdoenzyme molybdenum cofactor + AMP + H2O (R09735, EC 2.10.1.1). Catalysed by molybdopterin molybdotransferase: E5139_11170, E5139_15640, E5139_15645.

## Reaction sequence 20
1) Uridine <=> alpha-D-Ribose 1-phosphate. Uridine + Orthophosphate <=> Uracil + alpha-D-Ribose 1-phosphate (R01876, EC 2.4.2.3). Catalysed by uridine phosphorylase: E5139_00995.

Name of this pathway: Metabolic pathways - Halomicrobium mukohataei JP60
KEGG pathway halz01100
Class: Pathway map
